Nitrogen cycle - Acinetobacter proteolyticus
KEGG pathway aprl01310
Organism: Acinetobacter proteolyticus (Prokaryotes > Bacteria > other Gammaproteobacteria > Acinetobacter)
The steps and any description are KEGG's general ones. This genome's genes are matched to them by orthology.
Only part of this genome's gene assignments is listed here.
Class: Pathway map

## Reactions
- Nitrite => Ammonia. Ammonia + 3 NAD+ + 2 H2O <=> Nitrite + 3 NADH + 3 H+ (R00787, EC 1.7.1.15, 1.7.1.4). Catalysed by nitrite reductase (NADH) large subunit: nirB (PY247_17775); nitrite reductase [NAD(P)H] large subunit: nirD (PY247_17770).
